testTissueModel (opencobra/cobratoolbox): Phenylalanine metabolism
Organism: Homo sapiens
9 reactions and 13 genes.

1. phenylalanine transaminase, EC 2.6.1.58
   2-Oxoglutarate + L-Phenylalanine <-> L-Glutamate + Phenylpyruvate  (cytosol)
   Genes: GOT1

2. Phenylpyruvate:oxygen oxidoreductase (hydroxylating,decarboxylating), EC 1.13.11.27
   O2 + Phenylpyruvate -> 2-Hydroxyphenylacetate + CO2  (cytosol)
   Genes: HPD

3. phenylalanine transaminase (m), EC 2.6.1.58
   2-Oxoglutarate + L-Phenylalanine <-> L-Glutamate + Phenylpyruvate  (mitochondrion)
   Genes: (TAT) or (GOT2)

4. L-Phenylalanine carboxy-lyase, EC 4.1.1.28
   H+ + L-Phenylalanine -> CO2 + Phenethylamine  (cytosol)
   Genes: DDC

5. Phenethylamine oxidase, EC 1.4.3.6
   H2O + O2 + Phenethylamine -> Hydrogen peroxide + Ammonium + Phenylacetaldehyde  (cytosol)
   Genes: (AOC2) or (MAOA) or (AOC1) or (MAOB) or (AOC2)
   Note: JLR- Kegg reaction R02613

6. aldehyde dehydrogenase (phenylacetaldehyde, NAD), EC 1.2.1.39
   H2O + Nicotinamide adenine dinucleotide + Phenylacetaldehyde -> 2 H+ + Nicotinamide adenine dinucleotide - reduced + Phenylacetic acid  (cytosol)
   Genes: (ALDH3B2) or (ALDH3A1) or (ALDH3B1) or (ALDH1A3)

7. phenylacetate-CoA ligase, EC 6.2.1.30
   ATP + Coenzyme A + Phenylacetic acid -> AMP + Phenylacetyl-CoA + Diphosphate  (cytosol)

8. Phenylacetyl-CoA:L-glutamine alpha-N-phenylacetyltransferase, EC 2.3.1.14
   L-Glutamine + Phenylacetyl-CoA -> Coenzyme A + alpha-N-Phenylacetyl-L-glutamine  (cytosol)

9. aldehyde dehydrogenase (phenylacetaldehyde, NADP), EC 1.2.1.39
   H2O + Nicotinamide adenine dinucleotide phosphate + Phenylacetaldehyde -> 2 H+ + Nicotinamide adenine dinucleotide phosphate - reduced + Phenylacetic acid  (cytosol)
   Genes: (ALDH3B2) or (ALDH3A1) or (ALDH3B1) or (ALDH1A3)

Genes: ALDH3B2, ALDH3A1, ALDH3B1, ALDH1A3, AOC2, MAOA, AOC1, MAOB, GOT1, TAT, GOT2, DDC, HPD